AGORA2 Staphylococcus aureus subsp aureus USA300 TCH1516: Histidine metabolism
Organism: Staphylococcus aureus subsp aureus USA300 TCH1516
17 reactions and 17 genes.

reaction | equation | compartment | EC | gene rule | PMID
ATP phosphoribosyltransferase | ATP + 5-Phospho-alpha-D-ribose 1-diphosphate => Diphosphate + 1-(5-Phosphoribosyl)-ATP | cytosol | 2.4.2.17 | 451516.9.2789_1.peg or 451516.9.2790_2.peg | -
phosphoribosyl-ATP pyrophosphatase | Water + 1-(5-Phosphoribosyl)-ATP => proton + Diphosphate + 1-(5-Phosphoribosyl)-AMP | cytosol | 3.6.1.31 | 451516.9.2782_5_4.peg | -
phosphoribosyl-AMP cyclohydrolase | Water + 1-(5-Phosphoribosyl)-AMP => 1-(5-Phosphoribosyl)-5-[(5-phosphoribosylamino)methylideneamino]imidazole-4-carboxamide | cytosol | 3.5.4.19 | 451516.9.2782_5_4.peg | -
1-(5-phosphoribosyl)-5-[(5-phosphoribosylamino)methylideneamino)imidazole-4-carboxamide isomerase | 1-(5-Phosphoribosyl)-5-[(5-phosphoribosylamino)methylideneamino]imidazole-4-carboxamide <=> 5-[(5-phospho-1-deoxyribulos-1-ylamino)methylideneamino]-1-(5-phosphoribosyl)imidazole-4-carboxamide | cytosol | 5.3.1.16 | 451516.9.2784_6.peg | -
Imidazole-glycerol-3-phosphate synthase | L-glutamine + 5-[(5-phospho-1-deoxyribulos-1-ylamino)methylideneamino]-1-(5-phosphoribosyl)imidazole-4-carboxamide => 5-Amino-1-(5-Phospho-D-ribosyl)imidazole-4-carboxamide + D-erythro-1-(Imidazol-4-yl)glycerol 3-phosphate + L-glutamate + proton | cytosol | 2.4.2.- | 451516.9.2785_7.peg | -
imidazoleglycerol-phosphate dehydratase | D-erythro-1-(Imidazol-4-yl)glycerol 3-phosphate => Water + 3-(Imidazol-4-yl)-2-oxopropyl phosphate | cytosol | 4.2.1.19 | 451516.9.2786_8.peg | -
Histidinol-phosphate aminotransferase (EC 2.6.1.9) | 2-Oxoglutarate + L-Histidinol phosphate <=> L-glutamate + 3-(Imidazol-4-yl)-2-oxopropyl phosphate | cytosol | 2.6.1.9 | USA300HOU_RS03910 and USA300HOU_RS14535 | -
histidinol-phosphatase | Water + L-Histidinol phosphate => L-Histidinol + hydrogenphosphate | cytosol | 3.1.3.15 | - | -
histidinol dehydrogenase | Water + L-Histidinol + 2 Nicotinamide adenine dinucleotide => 3 proton + L-histidine + 2 Nicotinamide adenine dinucleotide - reduced | cytosol | 1.1.1.23 | 451516.9.2788_15.peg | -
Histidase | L-histidine => Ammonium + Urocanate | cytosol | 4.3.1.3 | USA300HOU_RS00040 | -
Urocanase | Water + Urocanate => 4-Imidazolone-5-propanoate | cytosol | 4.2.1.49 | USA300HOU_RS12615 | -
Imidazolonepropionase | 4-Imidazolone-5-propanoate + Water => N-Formimidoyl-L-glutamate + proton | cytosol | 3.5.2.7 | USA300HOU_RS12610 | -
formimidoylglutamase | N-Formimidoyl-L-glutamate + Water + proton => Formamide + L-glutamate | cytosol | 3.5.3.8 | USA300HOU_RS12630 | -
L-histidinol:NAD+ oxidoreductase | L-Histidinol + Nicotinamide adenine dinucleotide <=> proton + L-Histidinal + Nicotinamide adenine dinucleotide - reduced | cytosol | - | USA300HOU_RS14540 | -
L-histidinal:NAD+ oxidoreductase | Water + L-Histidinal + Nicotinamide adenine dinucleotide => 2 proton + L-histidine + Nicotinamide adenine dinucleotide - reduced | cytosol | - | USA300HOU_RS14540 | -
Imidazole Acetaldeyde Dehydrogenase | Water + imidazole-4-acetaldehyde + Nicotinamide adenine dinucleotide => 2 proton + imidazol-4-ylacetate + Nicotinamide adenine dinucleotide - reduced | cytosol | 1.2.1.3 | USA300HOU_RS11455 or USA300HOU_RS10435 | -
iad[c] amidohydrolase | Water + Indole-3-acetamide => indole-3-acetate + Ammonium | cytosol | 3.5.1.4 | USA300HOU_RS10950 | -

Genes: 451516.9.2789_1.peg, 451516.9.2790_2.peg, USA300HOU_RS12630, USA300HOU_RS00040, 451516.9.2788_15.peg, USA300HOU_RS14540, USA300HOU_RS03910, USA300HOU_RS14535, 451516.9.2785_7.peg, 451516.9.2786_8.peg, USA300HOU_RS11455, USA300HOU_RS10435, USA300HOU_RS10950, USA300HOU_RS12610, 451516.9.2782_5_4.peg, 451516.9.2784_6.peg, USA300HOU_RS12615